1427374.3 (emmamglass/Bacterial_Pathogens_GENRE_Database): Folate biosynthesis
Organism: Streptococcus agalactiae CNCTC 10/84
14 reactions and 9 genes.
The model file names no subsystems; reactions are grouped by the subsystem or pathway that their identifiers have in BiGG, VMH, KEGG or MetaCyc, so a group may be only a fragment of its pathway.
The model names genes by KEGG entries, such as sag:SAG1116. These are probably homologs, not this organism's own genes.

1. Gtp 8,9-Hydrolase, EC 3.5.4.16
   H2O + GTP => Formamidopyrimidine nucleoside triphosphate + H+  (cytosol)
   Genes: sag:SAG1116 or fva:FV113G1_34140

2. Formamidopyrimidine Nucleoside Triphosphate Amidohydrolase, EC 3.5.4.16
   H2O + Formamidopyrimidine nucleoside triphosphate <=> 2,5-Diaminopyrimidine nucleoside triphosphate + Formate + H+  (cytosol)
   Genes: sag:SAG1116 or fva:FV113G1_34140

3. 2,5-Diaminopyrimidine Nucleoside Triphosphate Mutase, EC 3.5.4.16
   2,5-Diaminopyrimidine nucleoside triphosphate <=> 2,5-Diamino-6-(5'-triphosphoryl-3',4'-trihydroxy-2'-oxopentyl)- amino-4-oxopyrimidine  (cytosol)
   Genes: sag:SAG1116 or fva:FV113G1_34140

4. 2-Amino-4-Hydroxy-6-(Erythro-1,2,3-Trihydroxypropyl) Dihydropteridine Triphosphate Hydrolase, EC 3.5.4.16
   2,5-Diamino-6-(5'-triphosphoryl-3',4'-trihydroxy-2'-oxopentyl)- amino-4-oxopyrimidine => 7,8-Dihydroneopterin 3'-triphosphate + H2O  (cytosol)
   Genes: sag:SAG1116 or fva:FV113G1_34140

5. 7-Aminomethyl-7-Carbaguanine:Nadp+ Oxidoreductase, EC 1.7.1.13
   2 NADP + Base Q <=> 7-Cyano-7-deazaguanine + 2 NADPH + 3 H+  (cytosol)
   Genes: llo:LLO_0515 or lsh:CAB17_06760

6. Aminodeoxychorismate Synthase, EC 2.6.1.85
   L-Glutamine + Chorismate <=> ADC + L-Glutamate  (cytosol)
   Genes: sag:SAG1528

7. Folylpolyglutamate synthase, EC 6.3.2.17
   ATP + L-Glutamate + Tetrahydrofolate <=> THF-L-glutamate + ADP + Phosphate + H+  (cytosol)
   Genes: sag:SAG1117

8. Tetrahydrofolyl-[Glu](n):L-glutamate gamma-ligase (ADP-forming), EC 6.3.2.17
   ATP + L-Glutamate <=> ADP + Phosphate + THF-L-glutamate  (cytosol)
   Genes: sag:SAG1117

9. 7,8-dihydrofolate synthetase, EC 6.3.2.12, 6.3.2.17
   ATP + L-Glutamate + Dihydropteroate => Dihydrofolate + ADP + Phosphate + H+  (cytosol)
   Genes: sag:SAG1117

10. Aminodeoxychorismate Lyase, EC 4.1.3.38
   ADC => Pyruvate + H+ + ABEE  (cytosol)
   Genes: sag:SAG1528

11. (2-amino-4-hydroxy-7,8-dihydropteridin-6-yl)methyl-diphosphate:4-aminobenzoate 2-amino-4-hydroxydihydropteridine-6-methenyltransferase, EC 2.5.1.15
   ABEE + 2-Amino-4-hydroxy-6-hydroxymethyl-7-8-dihydropteridinediphosphate => Dihydropteroate + PPi  (cytosol)
   Genes: sag:SAG1115

12. 2-Amino-4-hydroxy-6-hydroxymethyl-7,8-dihydropteridine:4-, EC 2.5.1.15
   ABEE + 6-hydroxymethyl dihydropterin <=> H2O + Dihydropteroate  (cytosol)
   Genes: sag:SAG1115

13. Dihydroneopterin Aldolase, EC 4.1.2.25
   Dihydroneopterin <=> Glycolaldehyde + 6-hydroxymethyl dihydropterin  (cytosol)
   Genes: sag:SAG1114

14. 2-amino-4-hydroxy-6-hydroxymethyldihydropteridine diphosphokinase, EC 2.7.6.3
   6-hydroxymethyl dihydropterin + ATP <=> 2-Amino-4-hydroxy-6-hydroxymethyl-7-8-dihydropteridinediphosphate + AMP + 2 H+  (cytosol)
   Genes: sag:SAG1113